A KEGG organism pathway
Organism: Apibacter sp. B2966 (Prokaryotes > Bacteria > Bacteroidota > Apibacter) (part 2 of 5)
Projected from a reference pathway through KEGG orthologs, so not all of it need apply to this organism.

## Reaction sequence 14
2. D-Arabinose 5-phosphate <=> 3-Deoxy-D-manno-octulosonate 8-phosphate. 3-Deoxy-D-manno-octulosonate 8-phosphate + Orthophosphate <=> Phosphoenolpyruvate + D-Arabinose 5-phosphate + H2O (R03254, EC 2.5.1.55). Catalysed by 2-dehydro-3-deoxyphosphooctonate aldolase (KDO 8-P synthase): kdsA (G8C43_02395).
3. 3-Deoxy-D-manno-octulosonate 8-phosphate <=> 3-Deoxy-D-manno-octulosonate. 3-Deoxy-D-manno-octulosonate 8-phosphate + H2O <=> 3-Deoxy-D-manno-octulosonate + Orthophosphate (R03350, EC 3.1.3.45). Catalysed by 3-deoxy-D-manno-octulosonate 8-phosphate phosphatase (KDO 8-P phosphatase): G8C43_08600.
4. 3-Deoxy-D-manno-octulosonate <=> CMP-3-deoxy-D-manno-octulosonate. CTP + 3-Deoxy-D-manno-octulosonate <=> Diphosphate + CMP-3-deoxy-D-manno-octulosonate (R03351, EC 2.7.7.38). Catalysed by 3-deoxy-manno-octulosonate cytidylyltransferase (CMP-KDO synthetase): kdsB (G8C43_07375).

## Reaction sequence 15
1. Tetrahydrofolate <=> 5,10-Methylenetetrahydrofolate. 5,10-Methylenetetrahydrofolate + Glycine + H2O <=> Tetrahydrofolate + L-Serine (R00945, EC 2.1.2.1). Catalysed by glycine hydroxymethyltransferase: G8C43_08820.
2. 5,10-Methylenetetrahydrofolate <=> 5,10-Methenyltetrahydrofolate. 5,10-Methylenetetrahydrofolate + NADP+ <=> 5,10-Methenyltetrahydrofolate + NADPH (R01220, EC 1.5.1.5). Catalysed by methylenetetrahydrofolate dehydrogenase (NADP+) / methenyltetrahydrofolate cyclohydrolase: G8C43_09470.
3. 5,10-Methenyltetrahydrofolate <=> 10-Formyltetrahydrofolate. 5,10-Methenyltetrahydrofolate + H2O <=> 10-Formyltetrahydrofolate + H+ (R01655, EC 3.5.4.9). Catalysed by methylenetetrahydrofolate dehydrogenase (NADP+) / methenyltetrahydrofolate cyclohydrolase: G8C43_09470.
4. 10-Formyltetrahydrofolate <=> Tetrahydrofolate. Tetrahydrofolate + Formate + ATP <=> ADP + Orthophosphate + 10-Formyltetrahydrofolate (R00943, EC 6.3.4.3). Catalysed by formate--tetrahydrofolate ligase: G8C43_09410.

## Reaction sequence 16
1. Pyruvate <=> (R)-2-Methylmalate. Acetyl-CoA + Pyruvate + H2O <=> (R)-2-Methylmalate + CoA (R07399, EC 2.3.3.21). Catalysed by (R)-citramalate synthase: G8C43_08340.
2. (R)-2-Methylmalate <=> 2-Methylmaleate. (R)-2-Methylmalate <=> 2-Methylmaleate + H2O (R03896, EC 4.2.1.35). Catalysed by 3-isopropylmalate/(R)-2-methylmalate dehydratase large subunit: leuC (G8C43_08350); 3-isopropylmalate/(R)-2-methylmalate dehydratase small subunit: leuD (G8C43_08345).
3. 2-Methylmaleate <=> D-erythro-3-Methylmalate. 2-Methylmaleate + H2O <=> D-erythro-3-Methylmalate (R03898, EC 4.2.1.35). Catalysed by 3-isopropylmalate/(R)-2-methylmalate dehydratase large subunit: leuC; 3-isopropylmalate/(R)-2-methylmalate dehydratase small subunit: leuD.
4. D-erythro-3-Methylmalate <=> 2-Oxobutanoate. 2-Oxobutanoate + CO2 + NADH + H+ <=> D-erythro-3-Methylmalate + NAD+ (R00994, EC 1.1.1.85). Catalysed by 3-isopropylmalate dehydrogenase: leuB (G8C43_08335).

## Reaction sequence 17
1. 3-Methyl-2-oxobutanoic acid + Acetyl-CoA <=> alpha-Isopropylmalate. alpha-Isopropylmalate + CoA <=> Acetyl-CoA + 3-Methyl-2-oxobutanoic acid + H2O (R01213, EC 2.3.3.13). Catalysed by 2-isopropylmalate synthase: G8C43_08355.
2. alpha-Isopropylmalate => (2R,3S)-3-Isopropylmalate. alpha-Isopropylmalate <=> 2-Isopropylmaleate + H2O (R03968, EC 4.2.1.33). Catalysed by 3-isopropylmalate/(R)-2-methylmalate dehydratase large subunit: leuC; 3-isopropylmalate/(R)-2-methylmalate dehydratase small subunit: leuD. Then: (2R,3S)-3-Isopropylmalate <=> 2-Isopropylmaleate + H2O (R04001, EC 4.2.1.33). Catalysed by 3-isopropylmalate/(R)-2-methylmalate dehydratase large subunit: leuC; 3-isopropylmalate/(R)-2-methylmalate dehydratase small subunit: leuD.
3. (2R,3S)-3-Isopropylmalate <=> 4-Methyl-2-oxopentanoate. (2R,3S)-3-Isopropylmalate + NAD+ <=> (2S)-2-Isopropyl-3-oxosuccinate + NADH + H+ (R04426, EC 1.1.1.85). Catalysed by 3-isopropylmalate dehydrogenase: leuB. Then: 4-Methyl-2-oxopentanoate + CO2 <=> (2S)-2-Isopropyl-3-oxosuccinate (R01652). Non-enzymatic.

## Reaction sequence 18 (genes listed for only part of it)
1. Acetyl-CoA <=> Malonyl-CoA. ATP + Acetyl-CoA + HCO3- <=> ADP + Orthophosphate + Malonyl-CoA (R00742, EC 6.4.1.2). Catalysed by acetyl-CoA carboxylase, biotin carboxylase subunit: accC (G8C43_09815); acetyl-CoA carboxylase carboxyl transferase subunit alpha: G8C43_03165; acetyl-CoA carboxylase carboxyl transferase subunit beta: accD (G8C43_04110); acetyl-CoA carboxylase biotin carboxyl carrier protein: accB (G8C43_09810).
2. Malonyl-CoA <=> Malonyl-[acyl-carrier protein]. Malonyl-CoA + Acyl-carrier protein <=> CoA + Malonyl-[acyl-carrier protein] (R01626, EC 2.3.1.39). Catalysed by [acyl-carrier-protein] S-malonyltransferase: fabD (G8C43_02435).
3. From the substrate of step 1: Acetyl-CoA <=> Acetyl-[acyl-carrier protein]. Reaction R01624. No gene is listed for this step.
4. Acetyl-[acyl-carrier protein] + Malonyl-[acyl-carrier protein] <=> Acetoacetyl-[acp]. Reaction R04355 (G8C43_05900, fabF), as in step 1 of reaction sequence 1.
- Alternative to steps 3-4: Acetyl-CoA + Malonyl-[acyl-carrier protein] <=> Acetoacetyl-[acp]. Acetyl-CoA + Malonyl-[acyl-carrier protein] <=> Acetoacetyl-[acp] + CoA + CO2 (R10707, EC 2.3.1.180). Catalysed by 3-oxoacyl-[acyl-carrier-protein] synthase III: G8C43_04775, G8C43_07655.

## Reaction sequence 19
1. D-Glucose 1-phosphate <=> dTDP-glucose. dTTP + D-Glucose 1-phosphate <=> Diphosphate + dTDP-glucose (R02328, EC 2.7.7.24). Catalysed by glucose-1-phosphate thymidylyltransferase: G8C43_04705, rfbA (G8C43_06510).
2. dTDP-glucose <=> dTDP-4-oxo-6-deoxy-D-glucose. dTDP-glucose <=> dTDP-4-oxo-6-deoxy-D-glucose + H2O (R06513, EC 4.2.1.46). Catalysed by dTDP-glucose 4,6-dehydratase: rfbB (G8C43_06520).
3. dTDP-4-oxo-6-deoxy-D-glucose <=> dTDP-4-dehydro-beta-L-rhamnose (R06514, EC 5.1.3.13). Catalysed by dTDP-4-dehydrorhamnose 3,5-epimerase: rfbC (G8C43_05305).
4. dTDP-4-dehydro-beta-L-rhamnose <=> dTDP-L-rhamnose. dTDP-L-rhamnose + NADP+ <=> dTDP-4-dehydro-beta-L-rhamnose + NADPH + H+ (R02777, EC 1.1.1.133). Catalysed by dTDP-4-dehydrorhamnose reductase: rfbD (G8C43_05300).

## Reaction sequence 20
1. Octanoyl-[acp] <=> [Lipoyl-carrier protein E2]-N6-octanoyl-L-lysine. Octanoyl-[acp] + Lipoyl-carrier protein E2 <=> [Lipoyl-carrier protein E2]-N6-octanoyl-L-lysine + Acyl-carrier protein (R12427, EC 2.3.1.181). Catalysed by lipoyl(octanoyl) transferase: lipB (G8C43_03955).
2. [Lipoyl-carrier protein E2]-N6-octanoyl-L-lysine <=> Enzyme N6-(dihydrolipoyl)lysine. [Lipoyl-carrier protein E2]-N6-octanoyl-L-lysine + [Fe-S] cluster scaffold protein carrying a [4Fe-4S]2+ cluster + 2 S-Adenosyl-L-methionine + 2 Reduced [2Fe-2S] ferredoxin + 8 H+ <=> Enzyme N6-(dihydrolipoyl)lysine + [Fe-S] cluster scaffold protein + 2 Hydrogen sulfide + 4 Fe2+ + 2 L-Methionine + 2 5'-Deoxyadenosine + 2 Oxidized [2Fe-2S] ferredoxin (R12423, EC 2.8.1.8). Catalysed by lipoyl synthase: lipA (G8C43_05845).
3. From the substrate of step 1: Octanoyl-[acp] <=> [Glycine cleavage system H]-N6-octanoyl-L-lysine. Octanoyl-[acp] + Glycine cleavage system H <=> [Glycine cleavage system H]-N6-octanoyl-L-lysine + Acyl-carrier protein (R12428, EC 2.3.1.181). Catalysed by lipoyl(octanoyl) transferase: lipB.
4. [Glycine cleavage system H]-N6-octanoyl-L-lysine <=> Dihydrolipoylprotein. [Glycine cleavage system H]-N6-octanoyl-L-lysine + [Fe-S] cluster scaffold protein carrying a [4Fe-4S]2+ cluster + 2 S-Adenosyl-L-methionine + 2 Reduced [2Fe-2S] ferredoxin + 8 H+ <=> Dihydrolipoylprotein + [Fe-S] cluster scaffold protein + 2 Hydrogen sulfide + 4 Fe2+ + 2 L-Methionine + 2 5'-Deoxyadenosine + 2 Oxidized [2Fe-2S] ferredoxin (R12424, EC 2.8.1.8). Catalysed by lipoyl synthase: lipA.

## Reaction sequence 21
1. 3-Phospho-D-glycerate <=> 3-Phosphonooxypyruvate. 3-Phospho-D-glycerate + NAD+ <=> 3-Phosphonooxypyruvate + NADH + H+ (R01513, EC 1.1.1.95). Catalysed by D-3-phosphoglycerate dehydrogenase / 2-oxoglutarate reductase: G8C43_02565.
2. 3-Phosphonooxypyruvate <=> O-Phospho-L-serine. O-Phospho-L-serine + 2-Oxoglutarate <=> 3-Phosphonooxypyruvate + L-Glutamate (R04173, EC 2.6.1.52). Catalysed by phosphoserine aminotransferase: serC (G8C43_02570).
3. O-Phospho-L-serine <=> L-Serine. O-Phospho-L-serine + H2O <=> L-Serine + Orthophosphate (R00582, EC 3.1.3.3). Catalysed by phosphoserine phosphatase: serB (G8C43_02175).

## Reaction sequence 22
1. Dimethylallyl diphosphate + Isopentenyl diphosphate <=> Geranyl diphosphate. Dimethylallyl diphosphate + Isopentenyl diphosphate <=> Diphosphate + Geranyl diphosphate (R01658, EC 2.5.1.1). Catalysed by geranylgeranyl diphosphate synthase, type II: G8C43_08365.
2. Geranyl diphosphate + Isopentenyl diphosphate <=> trans,trans-Farnesyl diphosphate. Geranyl diphosphate + Isopentenyl diphosphate <=> Diphosphate + trans,trans-Farnesyl diphosphate (R02003, EC 2.5.1.10). Catalysed by geranylgeranyl diphosphate synthase, type II: G8C43_08365.
3. trans,trans-Farnesyl diphosphate + Isopentenyl diphosphate <=> Geranylgeranyl diphosphate. trans,trans-Farnesyl diphosphate + Isopentenyl diphosphate <=> Diphosphate + Geranylgeranyl diphosphate (R02061, EC 2.5.1.29). Catalysed by geranylgeranyl diphosphate synthase, type II: G8C43_08365.

## Reaction sequence 23
1. L-Glutamate <=> L-Glutamyl 5-phosphate. ATP + L-Glutamate <=> ADP + L-Glutamyl 5-phosphate (R00239, EC 2.7.2.11). Catalysed by glutamate 5-kinase: proB (G8C43_00205).
2. L-Glutamyl 5-phosphate <=> L-Glutamate 5-semialdehyde. L-Glutamate 5-semialdehyde + Orthophosphate + NADP+ <=> L-Glutamyl 5-phosphate + NADPH + H+ (R03313, EC 1.2.1.41). Catalysed by glutamate-5-semialdehyde dehydrogenase: G8C43_00200.
3. L-Glutamate 5-semialdehyde <=> (S)-1-Pyrroline-5-carboxylate. L-Glutamate 5-semialdehyde <=> (S)-1-Pyrroline-5-carboxylate + H2O (R03314). Non-enzymatic.
4. (S)-1-Pyrroline-5-carboxylate <=> L-Proline. L-Proline + NADP+ <=> (S)-1-Pyrroline-5-carboxylate + NADPH + H+ (R01251, EC 1.5.1.2). Catalysed by pyrroline-5-carboxylate reductase: proC (G8C43_08240).

## Reaction sequence 24
1. Phosphatidate <=> CDP-diacylglycerol. CTP + Phosphatidate <=> Diphosphate + CDP-diacylglycerol (R01799, EC 2.7.7.41). Catalysed by phosphatidate cytidylyltransferase: G8C43_09460.
2. CDP-diacylglycerol <=> Phosphatidylserine. CDP-diacylglycerol + L-Serine <=> CMP + Phosphatidylserine (R01800, EC 2.7.8.8). Catalysed by CDP-diacylglycerol---serine O-phosphatidyltransferase: G8C43_07540.
3. Phosphatidylserine <=> Phosphatidylethanolamine. Phosphatidylserine <=> Phosphatidylethanolamine + CO2 (R02055, EC 4.1.1.65). Catalysed by phosphatidylserine decarboxylase: G8C43_09465.

## Reaction sequence 25
1. D-Fructose 6-phosphate <=> D-Mannose 6-phosphate. D-Mannose 6-phosphate <=> D-Fructose 6-phosphate (R00772, EC 5.3.1.8). Catalysed by mannose-6-phosphate isomerase: G8C43_05095.
2. D-Mannose 6-phosphate <=> D-Mannose 1-phosphate (R01818, EC 5.4.2.8). Catalysed by phosphomannomutase: glmM (G8C43_00430).
3. D-Mannose 1-phosphate <=> GDP-mannose. GTP + D-Mannose 1-phosphate <=> Diphosphate + GDP-mannose (R00885, EC 2.7.7.13). Catalysed by mannose-1-phosphate guanylyltransferase: G8C43_05680.

## Reaction sequence 26
1. L-Serine <=> O-Acetyl-L-serine. L-Serine + Acetyl-CoA <=> O-Acetyl-L-serine + CoA (R00586, EC 2.3.1.30). Catalysed by serine O-acetyltransferase: G8C43_02295, G8C43_06870.
2. O-Acetyl-L-serine + Hydrogen sulfide <=> L-Cysteine. O-Acetyl-L-serine + Hydrogen sulfide <=> L-Cysteine + Acetate (R00897, EC 2.5.1.47). Catalysed by cysteine synthase: cysK (G8C43_02290).

## Reaction sequence 27
1. Acetyl-CoA <=> Acetyl phosphate. Acetyl-CoA + Orthophosphate <=> CoA + Acetyl phosphate (R00230, EC 2.3.1.8). Catalysed by phosphate acetyltransferase: pta (G8C43_06205).
2. Acetyl phosphate <=> Acetate. ATP + Acetate <=> ADP + Acetyl phosphate (R00315, EC 2.7.2.1). Catalysed by acetate kinase: G8C43_01450.

## Reaction sequence 28
1. UDP-glucose <=> UDP-glucuronate. UDP-glucose + H2O + 2 NAD+ <=> UDP-glucuronate + 2 NADH + 2 H+ (R00286, EC 1.1.1.22). Catalysed by UDPglucose 6-dehydrogenase: G8C43_06525.
2. UDP-glucuronate <=> UDP-D-galacturonate (R01385, EC 5.1.3.6). Catalysed by UDP-glucuronate 4-epimerase: G8C43_06445.

## Reaction sequence 29 (genes listed for only part of it)
1. GTP <=> Formamidopyrimidine nucleoside triphosphate. GTP + H2O <=> Formamidopyrimidine nucleoside triphosphate (R00428, EC 3.5.4.16). Catalysed by GTP cyclohydrolase IA: folE (G8C43_09740).
2. Formamidopyrimidine nucleoside triphosphate <=> 2,5-Diaminopyrimidine nucleoside triphosphate. Formamidopyrimidine nucleoside triphosphate + H2O <=> 2,5-Diaminopyrimidine nucleoside triphosphate + Formate (R05046, EC 3.5.4.16). Catalysed by GTP cyclohydrolase IA: folE.
3. 2,5-Diaminopyrimidine nucleoside triphosphate <=> 2,5-Diamino-6-(5'-triphosphoryl-3',4'-trihydroxy-2'-oxopentyl)-amino-4-oxopyrimidine (R05048, EC 3.5.4.16). Catalysed by GTP cyclohydrolase IA: folE.
4. 2,5-Diamino-6-(5'-triphosphoryl-3',4'-trihydroxy-2'-oxopentyl)-amino-4-oxopyrimidine <=> 7,8-Dihydroneopterin 3'-triphosphate. 7,8-Dihydroneopterin 3'-triphosphate + H2O <=> 2,5-Diamino-6-(5'-triphosphoryl-3',4'-trihydroxy-2'-oxopentyl)-amino-4-oxopyrimidine (R04639, EC 3.5.4.16). Catalysed by GTP cyclohydrolase IA: folE.
5. 7,8-Dihydroneopterin 3'-triphosphate <=> Dihydroneopterin phosphate. Reaction R04638. No gene is listed for this step.
6. Dihydroneopterin phosphate <=> 7,8-Dihydroneopterin. Reaction R04621. No gene is listed for this step.
7. 7,8-Dihydroneopterin <=> 6-(Hydroxymethyl)-7,8-dihydropterin. 7,8-Dihydroneopterin <=> Glycolaldehyde + 6-(Hydroxymethyl)-7,8-dihydropterin (R03504, EC 4.1.2.25). Catalysed by 7,8-dihydroneopterin aldolase/epimerase/oxygenase: folB (G8C43_04960).
8. 6-(Hydroxymethyl)-7,8-dihydropterin <=> 6-Hydroxymethyl-7,8-dihydropterin diphosphate. ATP + 6-(Hydroxymethyl)-7,8-dihydropterin <=> AMP + 6-Hydroxymethyl-7,8-dihydropterin diphosphate (R03503, EC 2.7.6.3). Catalysed by 2-amino-4-hydroxy-6-hydroxymethyldihydropteridine diphosphokinase: folK (G8C43_04520).
9. From the product of step 7: 6-(Hydroxymethyl)-7,8-dihydropterin <=> Dihydropteroate. 6-(Hydroxymethyl)-7,8-dihydropterin + 4-Aminobenzoate <=> Dihydropteroate + H2O (R03066, EC 2.5.1.15). Catalysed by dihydropteroate synthase: folP (G8C43_02170).
10. From the product of step 8: 6-Hydroxymethyl-7,8-dihydropterin diphosphate <=> Dihydropteroate. 6-Hydroxymethyl-7,8-dihydropterin diphosphate + 4-Aminobenzoate <=> Diphosphate + Dihydropteroate (R03067, EC 2.5.1.15). Catalysed by dihydropteroate synthase: folP.
11. Dihydropteroate <=> Dihydrofolate. ATP + Dihydropteroate + L-Glutamate <=> ADP + Orthophosphate + Dihydrofolate (R02237, EC 6.3.2.12, 6.3.2.17). Catalysed by dihydrofolate synthase / folylpolyglutamate synthase: G8C43_06050.
12. Dihydrofolate <=> Tetrahydrofolate. Tetrahydrofolate + NAD+ <=> Dihydrofolate + NADH + H+ (R00936, EC 1.5.1.3). Catalysed by dihydrofolate reductase: G8C43_03240. Alternatively: Tetrahydrofolate + NADP+ <=> Dihydrofolate + NADPH + H+ (R00939, EC 1.5.1.3). Catalysed by dihydrofolate reductase: G8C43_03240.

## Reaction sequence 30 (genes listed for only part of it)
1. L-Glutamate <=> L-Glutamyl-tRNA(Glu). Reaction R05578. No gene is listed for this step.
2. L-Glutamyl-tRNA(Glu) <=> (S)-4-Amino-5-oxopentanoate. L-Glutamyl-tRNA(Glu) + NADPH + H+ <=> (S)-4-Amino-5-oxopentanoate + tRNA(Glu) + NADP+ (R04109, EC 1.2.1.70). Catalysed by glutamyl-tRNA reductase: hemA (G8C43_06750).
3. (S)-4-Amino-5-oxopentanoate <=> 5-Aminolevulinate. 5-Aminolevulinate <=> (S)-4-Amino-5-oxopentanoate (R02272, EC 5.4.3.8). Catalysed by glutamate-1-semialdehyde 2,1-aminomutase: hemL (G8C43_06225).
4. 5-Aminolevulinate <=> Porphobilinogen. 2 5-Aminolevulinate <=> Porphobilinogen + 2 H2O (R00036, EC 4.2.1.24). Catalysed by porphobilinogen synthase: hemB (G8C43_06395).
5. Porphobilinogen <=> Hydroxymethylbilane. 4 Porphobilinogen + H2O <=> Hydroxymethylbilane + 4 Ammonia (R00084, EC 2.5.1.61). Catalysed by hydroxymethylbilane synthase: hemC (G8C43_06745).
6. Hydroxymethylbilane <=> Uroporphyrinogen III. Hydroxymethylbilane <=> Uroporphyrinogen III + H2O (R03165, EC 4.2.1.75). Catalysed by uroporphyrinogen-III synthase: G8C43_00600, G8C43_05745.
7. Uroporphyrinogen III <=> Coproporphyrinogen III. Uroporphyrinogen III <=> Coproporphyrinogen III + 4 CO2 (R03197, EC 4.1.1.37). Catalysed by uroporphyrinogen decarboxylase: hemE (G8C43_05740).
8. Coproporphyrinogen III <=> Protoporphyrinogen IX. Coproporphyrinogen III + 2 S-Adenosyl-L-methionine <=> Protoporphyrinogen IX + 2 CO2 + 2 L-Methionine + 2 5'-Deoxyadenosine (R06895, EC 1.3.98.3). Catalysed by oxygen-independent coproporphyrinogen III oxidase: hemN (G8C43_02400), G8C43_05880.
9. Protoporphyrinogen IX <=> Protoporphyrin. Protoporphyrinogen IX + 3 Quinone <=> Protoporphyrin + 3 Hydroquinone (R09489, EC 1.3.5.3). Catalysed by menaquinone-dependent protoporphyrinogen oxidase: hemG (G8C43_00615). Alternatively: Protoporphyrinogen IX + 3 Acceptor <=> Protoporphyrin + 3 Reduced acceptor (R12605, EC 1.3.99.-). Catalysed by protoporphyrinogen IX oxidase: G8C43_04155.
10. Protoporphyrin <=> Heme. Protoporphyrin + Fe2+ <=> Heme + 2 H+ (R00310, EC 4.98.1.1). Catalysed by protoporphyrin/coproporphyrin ferrochelatase: hemH (G8C43_04730).

## Reaction sequence 31 (genes listed for only part of it)
1. UDP-N-acetyl-alpha-D-glucosamine <=> UDP-3-O-(3-hydroxytetradecanoyl)-N-acetylglucosamine. (3R)-3-Hydroxytetradecanoyl-[acyl-carrier protein] + UDP-N-acetyl-alpha-D-glucosamine <=> Acyl-carrier protein + UDP-3-O-(3-hydroxytetradecanoyl)-N-acetylglucosamine (R04567, EC 2.3.1.129). Catalysed by UDP-N-acetylglucosamine acyltransferase: lpxA (G8C43_02525).
2. UDP-3-O-(3-hydroxytetradecanoyl)-N-acetylglucosamine <=> UDP-3-O-(3-hydroxytetradecanoyl)-D-glucosamine. UDP-3-O-(3-hydroxytetradecanoyl)-N-acetylglucosamine + H2O <=> UDP-3-O-(3-hydroxytetradecanoyl)-D-glucosamine + Acetate (R04587, EC 3.5.1.108). Catalysed by UDP-3-O-[3-hydroxymyristoyl] N-acetylglucosamine deacetylase / 3-hydroxyacyl-[acyl-carrier-protein] dehydratase: G8C43_02530.
3. UDP-3-O-(3-hydroxytetradecanoyl)-D-glucosamine <=> UDP-2,3-bis(3-hydroxytetradecanoyl)glucosamine. UDP-3-O-(3-hydroxytetradecanoyl)-D-glucosamine + (3R)-3-Hydroxytetradecanoyl-[acyl-carrier protein] <=> UDP-2,3-bis(3-hydroxytetradecanoyl)glucosamine + Acyl-carrier protein (R04550, EC 2.3.1.191). Catalysed by UDP-3-O-[3-hydroxymyristoyl] glucosamine N-acyltransferase: G8C43_02515, lpxD (G8C43_02535).
4. UDP-2,3-bis(3-hydroxytetradecanoyl)glucosamine <=> Lipid X. UDP-2,3-bis(3-hydroxytetradecanoyl)glucosamine + H2O <=> UMP + Lipid X (R04549, EC 3.6.1.54). Catalysed by UDP-2,3-diacylglucosamine hydrolase: G8C43_07765.
5. UDP-2,3-bis(3-hydroxytetradecanoyl)glucosamine + Lipid X <=> Lipid A disaccharide. UDP-2,3-bis(3-hydroxytetradecanoyl)glucosamine + Lipid X <=> UDP + Lipid A disaccharide (R04606, EC 2.4.1.182). Catalysed by lipid-A-disaccharide synthase: lpxB (G8C43_07045).
6. Lipid A disaccharide <=> 2,3,2'3'-Tetrakis(3-hydroxytetradecanoyl)-D-glucosaminyl-1,6-beta-D-glucosamine 1,4'-bisphosphate. ATP + Lipid A disaccharide <=> ADP + 2,3,2'3'-Tetrakis(3-hydroxytetradecanoyl)-D-glucosaminyl-1,6-beta-D-glucosamine 1,4'-bisphosphate (R04657, EC 2.7.1.130). Catalysed by tetraacyldisaccharide 4'-kinase: lpxK (G8C43_02705).
7. 2,3,2'3'-Tetrakis(3-hydroxytetradecanoyl)-D-glucosaminyl-1,6-beta-D-glucosamine 1,4'-bisphosphate <=> 3-Deoxy-D-manno-octulosonyl-lipid IV(A). 2,3,2'3'-Tetrakis(3-hydroxytetradecanoyl)-D-glucosaminyl-1,6-beta-D-glucosamine 1,4'-bisphosphate + CMP-3-deoxy-D-manno-octulosonate <=> 3-Deoxy-D-manno-octulosonyl-lipid IV(A) + CMP (R04658, EC 2.4.99.12). Catalysed by 3-deoxy-D-manno-octulosonic-acid transferase: G8C43_05780.
8. 3-Deoxy-D-manno-octulosonyl-lipid IV(A) <=> KDO2-lipid IVA. 3-Deoxy-D-manno-octulosonyl-lipid IV(A) + CMP-3-deoxy-D-manno-octulosonate <=> KDO2-lipid IVA + CMP (R05074, EC 2.4.99.13). Catalysed by 3-deoxy-D-manno-octulosonic-acid transferase: G8C43_05780.
9. KDO2-lipid IVA <=> Lauroyl-KDO2-lipid IV(A). Dodecanoyl-[acyl-carrier protein] + KDO2-lipid IVA <=> Lauroyl-KDO2-lipid IV(A) + Acyl-carrier protein (R05146, EC 2.3.1.241). Catalysed by Kdo2-lipid IVA lauroyltransferase/acyltransferase: G8C43_04735.
10. Lauroyl-KDO2-lipid IV(A) <=> KDO2-lipid A. Reaction R05075. No gene is listed for this step.

## Reaction sequence 32 (genes listed for only part of it)
1. alpha-D-Glucose <=> alpha-D-Glucose 6-phosphate. Reaction R01786 or R02189 or R09085. No gene is listed for this step.
2. alpha-D-Glucose 6-phosphate <=> D-Fructose 6-phosphate (R13199, EC 5.3.1.9). Catalysed by glucose-6-phosphate isomerase: pgi (G8C43_03725).
3. D-Fructose 6-phosphate <=> D-Fructose 1,6-bisphosphate. ATP + D-Fructose 6-phosphate <=> ADP + D-Fructose 1,6-bisphosphate (R00756, EC 2.7.1.11). Catalysed by 6-phosphofructokinase 1: pfkA (G8C43_09880).
4. D-Fructose 1,6-bisphosphate <=> Glycerone phosphate + D-Glyceraldehyde 3-phosphate. Reaction R01068 (fbaA), as in step 7 of reaction sequence 6.
5. Glycerone phosphate <=> D-Glyceraldehyde 3-phosphate. Reaction R01015 (G8C43_02150), as in step 6 of reaction sequence 6.
6. D-Glyceraldehyde 3-phosphate <=> 3-Phospho-D-glyceroyl phosphate. Reaction R01061 (gap), as in step 5 of reaction sequence 6.
7. 3-Phospho-D-glyceroyl phosphate <=> 3-Phospho-D-glycerate. Reaction R01512 (pgk), as in step 4 of reaction sequence 6.
8. 3-Phospho-D-glycerate <=> 2-Phospho-D-glycerate. Reaction R01518 (G8C43_06020, G8C43_09635), as in step 3 of reaction sequence 6.
9. 2-Phospho-D-glycerate <=> Phosphoenolpyruvate. Reaction R00658 (eno), as in step 2 of reaction sequence 6.
10. Phosphoenolpyruvate <=> Pyruvate. ATP + Pyruvate <=> ADP + Phosphoenolpyruvate (R00200, EC 2.7.1.40). Catalysed by pyruvate kinase: pyk (G8C43_07865).

## Reaction sequence 33 (genes listed for only part of it)
1. L-Aspartate <=> 4-Phospho-L-aspartate. Reaction R00480 (G8C43_03880, G8C43_06810, thrA), as in step 1 of reaction sequence 8.
2. 4-Phospho-L-aspartate <=> L-Aspartate 4-semialdehyde. Reaction R02291 (G8C43_06145), as in step 2 of reaction sequence 8.
3. L-Aspartate 4-semialdehyde <=> (2S,4S)-4-Hydroxy-2,3,4,5-tetrahydrodipicolinate. L-Aspartate 4-semialdehyde + Pyruvate <=> (2S,4S)-4-Hydroxy-2,3,4,5-tetrahydrodipicolinate + H2O (R10147, EC 4.3.3.7). Catalysed by 4-hydroxy-tetrahydrodipicolinate synthase: G8C43_02585.
4. (2S,4S)-4-Hydroxy-2,3,4,5-tetrahydrodipicolinate <=> 2,3,4,5-Tetrahydrodipicolinate. 2,3,4,5-Tetrahydrodipicolinate + NAD+ + H2O <=> (2S,4S)-4-Hydroxy-2,3,4,5-tetrahydrodipicolinate + NADH + H+ (R04198, EC 1.17.1.8). Catalysed by 4-hydroxy-tetrahydrodipicolinate reductase: dapB (G8C43_01970). Alternatively: 2,3,4,5-Tetrahydrodipicolinate + NADP+ + H2O <=> (2S,4S)-4-Hydroxy-2,3,4,5-tetrahydrodipicolinate + NADPH + H+ (R04199, EC 1.17.1.8). Catalysed by 4-hydroxy-tetrahydrodipicolinate reductase: dapB.
5. 2,3,4,5-Tetrahydrodipicolinate <=> N-Succinyl-2-L-amino-6-oxoheptanedioate. Succinyl-CoA + 2,3,4,5-Tetrahydrodipicolinate + H2O <=> CoA + N-Succinyl-2-L-amino-6-oxoheptanedioate (R04365, EC 2.3.1.117). Catalysed by 2,3,4,5-tetrahydropyridine-2,6-dicarboxylate N-succinyltransferase: G8C43_06775.
6. N-Succinyl-2-L-amino-6-oxoheptanedioate <=> N-Succinyl-LL-2,6-diaminoheptanedioate. N-Succinyl-LL-2,6-diaminoheptanedioate + 2-Oxoglutarate <=> N-Succinyl-2-L-amino-6-oxoheptanedioate + L-Glutamate (R04475, EC 2.6.1.17). Catalysed by acetylornithine/N-succinyldiaminopimelate aminotransferase: G8C43_08235, G8C43_09380.
7. N-Succinyl-LL-2,6-diaminoheptanedioate <=> LL-2,6-Diaminoheptanedioate. Reaction R02734. No gene is listed for this step.
8. LL-2,6-Diaminoheptanedioate <=> meso-2,6-Diaminoheptanedioate (R02735, EC 5.1.1.7). Catalysed by diaminopimelate epimerase: G8C43_00060.
9. meso-2,6-Diaminoheptanedioate <=> L-Lysine. meso-2,6-Diaminoheptanedioate <=> L-Lysine + CO2 (R00451, EC 4.1.1.20). Catalysed by diaminopimelate decarboxylase: lysA (G8C43_04745).

## Reaction sequence 34 (genes listed for only part of it)
1. GTP <=> 2,5-Diamino-6-(5-phospho-D-ribosylamino)pyrimidin-4(3H)-one. GTP + 4 H2O <=> Formate + 2,5-Diamino-6-(5-phospho-D-ribosylamino)pyrimidin-4(3H)-one + 2 Orthophosphate (R00425, EC 3.5.4.25). Catalysed by GTP cyclohydrolase II: ribA (G8C43_03510); 3,4-dihydroxy 2-butanone 4-phosphate synthase / GTP cyclohydrolase II: ribB (G8C43_08270).
2. 2,5-Diamino-6-(5-phospho-D-ribosylamino)pyrimidin-4(3H)-one <=> 5-Amino-6-(5'-phosphoribosylamino)uracil. 2,5-Diamino-6-(5-phospho-D-ribosylamino)pyrimidin-4(3H)-one + H2O <=> 5-Amino-6-(5'-phosphoribosylamino)uracil + Ammonia (R03459, EC 3.5.4.26). Catalysed by diaminohydroxyphosphoribosylaminopyrimidine deaminase / 5-amino-6-(5-phosphoribosylamino)uracil reductase: ribD (G8C43_03965).
3. 5-Amino-6-(5'-phosphoribosylamino)uracil <=> 5-Amino-6-(5'-phospho-D-ribitylamino)uracil. 5-Amino-6-(5'-phospho-D-ribitylamino)uracil + NADP+ <=> 5-Amino-6-(5'-phosphoribosylamino)uracil + NADPH + H+ (R03458, EC 1.1.1.193). Catalysed by diaminohydroxyphosphoribosylaminopyrimidine deaminase / 5-amino-6-(5-phosphoribosylamino)uracil reductase: ribD.
4. 5-Amino-6-(5'-phospho-D-ribitylamino)uracil <=> 5-Amino-6-(1-D-ribitylamino)uracil. Reaction R07280. No gene is listed for this step.
5. New starting compound: D-Ribulose 5-phosphate <=> L-3,4-Dihydroxybutan-2-one 4-phosphate. D-Ribulose 5-phosphate <=> L-3,4-Dihydroxybutan-2-one 4-phosphate + Formate (R07281, EC 4.1.99.12). Catalysed by 3,4-dihydroxy 2-butanone 4-phosphate synthase / GTP cyclohydrolase II: ribB.
6. 5-Amino-6-(1-D-ribitylamino)uracil + L-3,4-Dihydroxybutan-2-one 4-phosphate <=> 6,7-Dimethyl-8-(D-ribityl)lumazine. 5-Amino-6-(1-D-ribitylamino)uracil + L-3,4-Dihydroxybutan-2-one 4-phosphate <=> 6,7-Dimethyl-8-(D-ribityl)lumazine + 2 H2O + Orthophosphate (R04457, EC 2.5.1.78). Catalysed by 6,7-dimethyl-8-ribityllumazine synthase: G8C43_06740.
7. 6,7-Dimethyl-8-(D-ribityl)lumazine <=> Riboflavin. 2 6,7-Dimethyl-8-(D-ribityl)lumazine <=> Riboflavin + 5-Amino-6-(1-D-ribitylamino)uracil (R00066, EC 2.5.1.9). Catalysed by riboflavin synthase: G8C43_07695.
8. Riboflavin <=> FMN. ATP + Riboflavin <=> ADP + FMN (R00549, EC 2.7.1.26). Catalysed by riboflavin kinase / FMN adenylyltransferase: G8C43_00140.
9. FMN <=> FAD. ATP + FMN <=> Diphosphate + FAD (R00161, EC 2.7.7.2). Catalysed by riboflavin kinase / FMN adenylyltransferase: G8C43_00140.

## Reaction sequence 35 (genes listed for only part of it)
1. beta-D-Glucose 6-phosphate <=> D-Glucono-1,5-lactone 6-phosphate. Reaction R02736 or R10907. No gene is listed for this step.
2. D-Glucono-1,5-lactone 6-phosphate <=> 6-Phospho-D-gluconate. D-Glucono-1,5-lactone 6-phosphate + H2O <=> 6-Phospho-D-gluconate (R02035, EC 3.1.1.31). Catalysed by 6-phosphogluconolactonase: G8C43_03820.
3. 6-Phospho-D-gluconate <=> D-Ribulose 5-phosphate. Reaction R01528 or R10221. No gene is listed for this step.
4. D-Ribulose 5-phosphate <=> D-Xylulose 5-phosphate. Reaction R01529 (rpe), as in step 4 of reaction sequence 11.
5. From the product of step 3: D-Ribulose 5-phosphate <=> D-Ribose 5-phosphate. Reaction R01056 (rpiB), as in step 5 of reaction sequence 11.
6. D-Ribose 5-phosphate + D-Xylulose 5-phosphate <=> Sedoheptulose 7-phosphate + D-Glyceraldehyde 3-phosphate. Reaction R01641 (G8C43_09695), as in step 3 of reaction sequence 11.
7. Sedoheptulose 7-phosphate + D-Glyceraldehyde 3-phosphate <=> D-Erythrose 4-phosphate + D-Fructose 6-phosphate. Reaction R08575 (fsa), as in step 2 of reaction sequence 11.
8. D-Erythrose 4-phosphate + D-Xylulose 5-phosphate <=> D-Fructose 6-phosphate + D-Glyceraldehyde 3-phosphate. Reaction R01067 (G8C43_09695), as in step 1 of reaction sequence 11.
9. D-Fructose 6-phosphate <=> alpha-D-Glucose 6-phosphate. Reaction R13199 (pgi), as in step 2 of reaction sequence 32.
10. alpha-D-Glucose 6-phosphate <=> beta-D-Glucose 6-phosphate (R02739, EC 5.3.1.9). Catalysed by glucose-6-phosphate isomerase: pgi.

## Reaction sequence 36 (genes listed for only part of it)
1. L-Aspartate <=> 4-Phospho-L-aspartate. Reaction R00480 (G8C43_03880, G8C43_06810, thrA), as in step 1 of reaction sequence 8.
2. 4-Phospho-L-aspartate <=> L-Aspartate 4-semialdehyde. Reaction R02291 (G8C43_06145), as in step 2 of reaction sequence 8.
3. L-Aspartate 4-semialdehyde <=> L-Homoserine. Reaction R01773 (G8C43_00485, thrA), as in step 3 of reaction sequence 8. Alternatively: Reaction R01775 (G8C43_00485, thrA), as in step 3 of reaction sequence 8.
4. L-Homoserine <=> O-Succinyl-L-homoserine. Reaction R01777. No gene is listed for this step.
5. O-Succinyl-L-homoserine <=> L-Cystathionine. Reaction R03260. No gene is listed for this step.

This pathway is Metabolic pathways - Apibacter sp. B2966.
KEGG pathway apib01100
